Porphyrin and chlorophyll metabolism in Pseudomonas putida KT2440
Subsystem of m9-EX_glc_e:7.44Context_Model (extrevaro/e-merlin), a genome-scale metabolic model of Pseudomonas putida KT2440. It holds 4 reactions and 4 genes.
The model file names no subsystems; reactions are grouped by the subsystem or pathway that their identifiers have in BiGG, VMH, KEGG or MetaCyc, so a group may be only a fragment of its pathway.

reaction | equation | compartment | EC | gene rule | PMID
Cob(I)yrinic acid a,c-diamide adenosyltransferase | ATP C10H12N5O13P3 + Cob(I)yrinate a,c diamide + H+ → Adenosyl cobyrinate diamide + Inorganic triphosphate | cytosol | 2.5.1.17 | PP_1672 | -
Precorrin-3B C17-methyltransferase | S-Adenosyl-L-methionine + Precorrin 3B → S-Adenosyl-L-homocysteine + 3 H+ + Precorrin 4 | cytosol | 2.1.1.131 | PP_4826 | -
Precorrin-2 C20-methyltransferase | S-Adenosyl-L-methionine + Dihydrosirohydrochlorin → S-Adenosyl-L-homocysteine + H+ + Precorrin 3 A | cytosol | 2.1.1.130 | PP_4827 | -
Precorrin-6Y C5,15-methyltransferase (decarboxylating) | 2 S-Adenosyl-L-methionine + Precorrin 6B → 2 S-Adenosyl-L-homocysteine + CO2 + 2 H+ + Precorrin 8 | cytosol | 2.1.1.132 | PP_4830 | -